One subsystem of AGORA2 Salmonella enterica subsp enterica serovar Agona str 49 E 09, a genome-scale metabolic model of Salmonella enterica subsp enterica serovar Agona str 49 E 09, version 2.01: 15 reactions and 18 genes.

1. 3,4-Dihydroxy-2-butanone-4-phosphate synthase, EC 4.1.99.12
   D-ribulose 5-phosphate(2-) -> 3,4-dihydroxy-2-butanone 4-phosphate + Formate + proton  (cytosol)
   Genes: 1265625.3.4534_6.peg

2. riboflavin synthase, EC 2.5.1.9
   4-(1-D-Ribitylamino)-5-aminouracil + 3,4-dihydroxy-2-butanone 4-phosphate -> 6,7-Dimethyl-8-(1-D-ribityl)lumazine + 2 Water + hydrogenphosphate  (cytosol)
   Genes: 1265625.3.3984_8.peg

3. riboflavin synthase, EC 2.5.1.9
   2 6,7-Dimethyl-8-(1-D-ribityl)lumazine -> 4-(1-D-Ribitylamino)-5-aminouracil + Riboflavin  (cytosol)
   Genes: 1265625.3.1594_10.peg

4. CTP:riboflavin 5-phosphotransferase
   CTP + Riboflavin <-> CDP + FMN + proton  (cytosol)
   Genes: WP_000706466.1

5. Acid Phosphatase (FMN), EC 3.1.3.2
   FMN + Water -> hydrogenphosphate + Riboflavin  (cytosol)
   Genes: WP_000217910.1 or WP_000985574.1

6. Riboflavin Kinase, EC 2.7.1.26
   ATP + Riboflavin -> ADP + FMN + proton  (cytosol)
   Genes: 1265625.3.4384_19_17.peg

7. FMN Adenylyltransferase, EC 2.7.7.2
   ATP + FMN + proton -> Flavin adenine dinucleotide oxidized + Diphosphate  (cytosol)
   Genes: 1265625.3.4384_19_17.peg

8. diaminohydroxyphosphoribosylaminopryrimidine deaminase (25drapp), EC 3.5.4.26
   2,5-Diamino-6-(ribosylamino)-4-(3H)-pyrimidinone 5-phosphate + Water + proton -> 5-Amino-6-(5-phosphoribosylamino)uracil + Ammonium  (cytosol)
   Genes: 1265625.3.3983_2_5.peg

9. 5-amino-6-(5-phosphoribosylamino)uracil reductase, EC 1.1.1.193
   5-Amino-6-(5-phosphoribosylamino)uracil + proton + Nicotinamide adenine dinucleotide phosphate - reduced -> 5-Amino-6-(5-phosphoribitylamino)uracil + Nicotinamide adenine dinucleotide phosphate  (cytosol)
   Genes: 1265625.3.3983_2_5.peg

10. pyrimidine phosphatase, EC 3.1.3.-
   5-Amino-6-(5-phosphoribitylamino)uracil + Water -> 4-(1-D-Ribitylamino)-5-aminouracil + hydrogenphosphate  (cytosol)
   Genes: WP_000830109.1

11. Ferroxidase, EC 1.16.3.1
   4 Fe2+ + 4 proton + O2 -> 4 Fe3+ + 2 Water  (cytosol)
   Genes: SA49_RS16525

12. GTP cyclohydrolase II, EC 3.5.4.25
   GTP + 3 Water -> 2,5-Diamino-6-hydroxy-4-(5-phosphoribosylamino)-pyrimidine + Formate + 2 proton + Diphosphate  (cytosol)
   Genes: 1265625.3.2380.peg

13. diaminohydroxyphosphoribosylaminopyrimidine deaminase, EC 3.5.4.26
   2,5-Diamino-6-hydroxy-4-(5-phosphoribosylamino)-pyrimidine + Water + proton -> 5-Amino-6-(5-phosphoribosylamino)uracil + Ammonium  (cytosol)
   Genes: SA49_RS24835 and SA49_RS24835

14. GTP diphosphokinase, EC 2.7.6.5
   ATP + GTP -> AMP + Guanosine 3-diphosphate 5-triphosphate + proton  (cytosol)
   Genes: SA49_RS12295 or SA49_RS19625

15. 5-Nucleotidase (dTMP), EC 3.1.3.35, 3.1.3.5, 3.1.3.89
   Water + NMN -> hydrogenphosphate + N-Ribosylnicotinamide  (cytosol)
   Genes: (SA49_RS10405 or SA49_RS24200 or SA49_RS26575) or SA49_RS23815

Genes: WP_000217910.1, WP_000985574.1, 1265625.3.3983_2_5.peg, 1265625.3.4534_6.peg, SA49_RS24835, SA49_RS16525, 1265625.3.4384_19_17.peg, 1265625.3.2380.peg, SA49_RS12295, SA49_RS19625, SA49_RS10405, SA49_RS24200, SA49_RS26575, SA49_RS23815, WP_000830109.1, WP_000706466.1, 1265625.3.3984_8.peg, 1265625.3.1594_10.peg

Subsystem: Vitamin B2 metabolism